Nucleotide metabolism - Rickettsia bellii OSU 85-389
KEGG pathway rbo01232
Organism: Rickettsia bellii OSU 85-389 (Prokaryotes > Bacteria > Alphaproteobacteria > Rickettsia)
Projected from a reference pathway through KEGG orthologs, so not all of it need apply to this organism.
Class: Pathway map

[Deoxyribonucleotide biosynthesis, ADP/GDP/CDP/UDP => dATP/dGTP/dCTP/dUTP (module M00053, complete in this genome)]
1) ADP => dADP. dADP + Thioredoxin disulfide + H2O <=> Thioredoxin + ADP (R02017, EC 1.17.4.1). Catalysed by ribonucleoside-diphosphate reductase alpha chain: A1I_04770; ribonucleoside-diphosphate reductase beta chain: nrdF (A1I_04765).
2) dADP <=> dATP. ATP + dADP <=> ADP + dATP (R01137, EC 2.7.4.6). Catalysed by nucleoside-diphosphate kinase: ndk (A1I_00785).
3) New starting compound: GDP => dGDP. dGDP + Thioredoxin disulfide + H2O <=> GDP + Thioredoxin (R02019, EC 1.17.4.1). Catalysed by ribonucleoside-diphosphate reductase alpha chain: A1I_04770; ribonucleoside-diphosphate reductase beta chain: nrdF.
4) dGDP <=> dGTP. ATP + dGDP <=> ADP + dGTP (R01857, EC 2.7.4.6). Catalysed by nucleoside-diphosphate kinase: ndk.
5) New starting compound: CDP => dCDP. dCDP + Thioredoxin disulfide + H2O <=> Thioredoxin + CDP (R02024, EC 1.17.4.1). Catalysed by ribonucleoside-diphosphate reductase alpha chain: A1I_04770; ribonucleoside-diphosphate reductase beta chain: nrdF.
6) dCDP <=> dCTP. ATP + dCDP <=> ADP + dCTP (R02326, EC 2.7.4.6). Catalysed by nucleoside-diphosphate kinase: ndk.
7) New starting compound: UDP <=> dUDP. dUDP + Thioredoxin disulfide + H2O <=> Thioredoxin + UDP (R02018, EC 1.17.4.1). Catalysed by ribonucleoside-diphosphate reductase alpha chain: A1I_04770; ribonucleoside-diphosphate reductase beta chain: nrdF.
8) dUDP <=> dUTP. ATP + dUDP <=> ADP + dUTP (R02331, EC 2.7.4.6). Catalysed by nucleoside-diphosphate kinase: ndk.

[Pyrimidine deoxyribonucleotide biosynthesis, UDP => dTTP (module M00938, complete in this genome)]
1) UDP <=> dUDP. Reaction R02018 (A1I_04770, nrdF), as in step 7 of module M00053.
2) dUDP <=> dUTP. Reaction R02331 (ndk), as in step 8 of module M00053.
3) dUTP => dUMP. dUTP + H2O <=> dUMP + Diphosphate (R02100, EC 3.6.1.23). Catalysed by dUTP diphosphatase: dut (A1I_06125).
4) dUMP => dTMP. 5,10-Methylenetetrahydrofolate + dUMP + NADPH + H+ <=> Tetrahydrofolate + dTMP + NADP+ (R06613, EC 2.1.1.148). Catalysed by thymidylate synthase (FAD): thyX (A1I_06415).
5) dTMP => dTDP. ATP + dTMP <=> ADP + dTDP (R02094, EC 2.7.4.9). Catalysed by dTMP kinase: tdk (A1I_06675).
6) dTDP <=> dTTP. ATP + dTDP <=> ADP + dTTP (R02093, EC 2.7.4.6). Catalysed by nucleoside-diphosphate kinase: ndk.

[Pyrimidine ribonucleotide biosynthesis, UMP => UDP/UTP,CDP/CTP (module M00052, complete in this genome)]
1) UMP <=> UDP. ATP + UMP <=> ADP + UDP (R00158, EC 2.7.4.22). Catalysed by uridylate kinase: pyrH (A1I_01650).
2) UDP <=> UTP. ATP + UDP <=> ADP + UTP (R00156, EC 2.7.4.6). Catalysed by nucleoside-diphosphate kinase: ndk.
3) UTP => CTP. ATP + UTP + Ammonia <=> ADP + Orthophosphate + CTP (R00571, EC 6.3.4.2). Catalysed by CTP synthase: A1I_03710. Alternatively: ATP + UTP + L-Glutamine + H2O <=> ADP + Orthophosphate + CTP + L-Glutamate (R00573, EC 6.3.4.2). Catalysed by CTP synthase: A1I_03710.
4) CTP <=> CDP. ATP + CDP <=> ADP + CTP (R00570, EC 2.7.4.6). Catalysed by nucleoside-diphosphate kinase: ndk.

[Guanine ribonucleotide biosynthesis, IMP => GDP,GTP (module M00050, partly present)]
1) IMP => Xanthosine 5'-phosphate. Reaction R01130. No gene is listed for this step.
2) Xanthosine 5'-phosphate => GMP. Reaction R01230 or R01231. No gene is listed for this step.
3) GMP <=> GDP. ATP + GMP <=> ADP + GDP (R00332, EC 2.7.4.8). Catalysed by guanylate kinase: gmk (A1I_07245).
4) GDP <=> GTP. ATP + GDP <=> ADP + GTP (R00330, EC 2.7.4.6). Catalysed by nucleoside-diphosphate kinase: ndk.

[Further reactions]
* Adenosine => Inosine. Adenosine + H2O <=> Inosine + Ammonia (R01560, EC 3.5.4.4). Catalysed by purine-nucleoside/S-methyl-5'-thioadenosine phosphorylase / adenosine deaminase: A1I_04480.
* Inosine <=> Hypoxanthine. Inosine + Orthophosphate <=> Hypoxanthine + alpha-D-Ribose 1-phosphate (R01863, EC 2.4.2.1). Catalysed by purine-nucleoside/S-methyl-5'-thioadenosine phosphorylase / adenosine deaminase: A1I_04480.
* ADP <=> ATP. ATP + NDP <=> ADP + Nucleoside triphosphate (R00331, EC 2.7.4.6). Catalysed by nucleoside-diphosphate kinase: ndk.
* Guanosine <=> Guanine. Guanosine + Orthophosphate <=> Guanine + alpha-D-Ribose 1-phosphate (R02147, EC 2.4.2.1). Catalysed by purine-nucleoside/S-methyl-5'-thioadenosine phosphorylase / adenosine deaminase: A1I_04480.
* dGTP => Deoxyguanosine. dGTP + H2O <=> Deoxyguanosine + Triphosphate (R01856, EC 3.1.5.1). Catalysed by dGTPase: A1I_00360.
* dGMP <=> dGDP. ATP + dGMP <=> ADP + dGDP (R02090, EC 2.7.4.8). Catalysed by guanylate kinase: gmk.
* CMP <=> CDP. ATP + CMP <=> ADP + CDP (R00512, EC 2.7.4.25). Catalysed by CMP/dCMP kinase: cmk (A1I_05675).
* dUMP => dUDP. ATP + dUMP <=> ADP + dUDP (R02098, EC 2.7.4.9). Catalysed by dTMP kinase: tdk.
* dCMP <=> dCDP. ATP + dCMP <=> ADP + dCDP (R01665, EC 2.7.4.25). Catalysed by CMP/dCMP kinase: cmk.
* dCTP => dUTP. dCTP + H2O <=> dUTP + Ammonia (R02325, EC 3.5.4.13). Catalysed by dCTP deaminase: dcd (A1I_00380).
* dTTP => dTMP. dTTP + H2O <=> dTMP + Diphosphate (R11323, EC 3.6.1.-). Catalysed by nucleoside triphosphate pyrophosphatase: A1I_07195.
* Adenosine <=> Adenine. Adenosine + Orthophosphate <=> Adenine + alpha-D-Ribose 1-phosphate (R01561, EC 2.4.2.1). Catalysed by purine-nucleoside/S-methyl-5'-thioadenosine phosphorylase / adenosine deaminase: A1I_04480.
* UTP => UMP. UTP + H2O <=> UMP + Diphosphate (R00662, EC 3.6.1.-). Catalysed by nucleoside triphosphate pyrophosphatase: A1I_07195.
* CTP => CMP. CTP + H2O <=> CMP + Diphosphate (R00515, EC 3.6.1.-). Catalysed by nucleoside triphosphate pyrophosphatase: A1I_07195.
* dIDP <=> dITP. ATP + dIDP <=> ADP + dITP (R03530, EC 2.7.4.6). Catalysed by nucleoside-diphosphate kinase: ndk.
* IDP <=> ITP. ATP + IDP <=> ADP + ITP (R00722, EC 2.7.4.6). Catalysed by nucleoside-diphosphate kinase: ndk.

[Modules complete in this genome]
* Pyrimidine ribonucleotide biosynthesis, UMP => UDP/UTP,CDP/CTP (M00052)
* Deoxyribonucleotide biosynthesis, ADP/GDP/CDP/UDP => dATP/dGTP/dCTP/dUTP (M00053)
* Pyrimidine deoxyribonucleotide biosynthesis, UDP => dTTP (M00938)
